AGORA 1.03 Fusobacterium gonidiaformans 3-1-5R: Glutathione metabolism
Organism: Fusobacterium gonidiaformans 3-1-5R
4 reactions and 5 genes.

1. (5-Glutamyl)-peptide:amino-acid 5-glutamyltransferase
   L-3-Cyanoalanine + L-glutamate(1-) + proton <=> gamma-Glutamyl-beta-cyanoalanine + Water  (cytosol)
   Genes: 469605.3.peg.111

2. (5-Glutamyl)-peptide:amino-acid 5-glutamyltransferase
   L-3-Cyanoalanine + L-glutamate(1-) + 2 proton => gamma-Glutamyl-3-aminopropiononitrile + carbon dioxide + Water  (cytosol)
   Genes: 469605.3.peg.111

3. Alanyl Aminopeptidase (Cys-Gly), EC 3.4.11.1, 3.4.11.2, 3.4.11.23
   L-cysteinylglycine + Water => L-cysteine + Glycine  (cytosol)
   Genes: 469605.3.peg.1158 or 469605.3.peg.147 or 469605.3.peg.158 or 469605.3.peg.1793

4. Gamma-glutamyltransferase
   L-cysteinylglycine + L-glutamate(1-) => Reduced glutathione + Water  (cytosol)
   Genes: 469605.3.peg.111